# Cardiolipin Biosynthesis CL(8:0/16:0/a-17:0/a-25:0) (SMP0234511)

Organism: Homo sapiens
Category: Metabolite Pathway / Metabolic

## Description
Cardiolipin (CL) is an important component of the inner mitochondrial membrane where it constitutes about 20% of the total lipid composition. It is essential for the optimal function of numerous enzymes that are involved in mitochondrial energy metabolism (Wikipedia). Cardiolipin biosynthesis occurs mainly in the mitochondria, but there also exists an alternative synthesis route for CDP-diacylglycerol that takes place in the endoplasmic reticulum. This second route may supplement this pathway. All membrane-localized enzymes are coloured dark green in the image. First, dihydroxyacetone phosphate (or glycerone phosphate) from glycolysis is used by the cytosolic enzyme glycerol-3-phosphate dehydrogenase [NAD(+)] to synthesize sn-glycerol 3-phosphate. Second, the mitochondrial outer membrane enzyme glycerol-3-phosphate acyltransferase esterifies an acyl-group to the sn-1 position of sn-glycerol 3-phosphate to form 1-acyl-sn-glycerol 3-phosphate (lysophosphatidic acid or LPA). Third, the enzyme 1-acyl-sn-glycerol-3-phosphate acyltransferase converts LPA into phosphatidic acid (PA or 1,2-diacyl-sn-glycerol 3-phosphate) by esterifying an acyl-group to the sn-2 position of the glycerol backbone. PA is then transferred to the inner mitochondrial membrane to continue cardiolipin synthesis. Fourth, magnesium-dependent phosphatidate cytidylyltransferase catalyzes the conversion of PA into CDP-diacylglycerol. Fifth, CDP-diacylglycerol--glycerol-3-phosphate 3-phosphatidyltransferase synthesizes phosphatidylglycerophosphate (PGP). Sixth, phosphatidylglycerophosphatase and protein-tyrosine phosphatase dephosphorylates PGP to form phosphatidylglycerol (PG). Last, cardiolipin synthase catalyzes the synthesis of cardiolipin by transferring a phosphatidyl group from a second CDP-diacylglycerol to PG. It requires a divalent metal cation cofactor.

## Reactions among these elements
1. Dihydroxyacetone phosphate + NADH => Glycerol 3-phosphate + NAD; catalyst: Glycerol-3-phosphate dehydrogenase [NAD(+)], cytoplasmic (GPD1)
2. Octanoyl-CoA + Glycerol 3-phosphate => Coenzyme A + LysoPA(8:0/0:0); catalyst: Glycerol-3-phosphate acyltransferase (GPAM)

## Proteins
Glycerol-3-phosphate dehydrogenase [NAD(+)], cytoplasmic (GPD1, P21695); 1-Acyl-sn-glycerol-3-phosphate acyltransferase epsilon (AGPAT5, Q9NUQ2); Phosphatidate cytidylyltransferase 2 (CDS2, O95674); CDP-diacylglycerol--glycerol-3-phosphate 3-phosphatidyltransferase, mitochondrial (PGS1, Q32NB8); Phosphatidylglycerophosphatase and protein-tyrosine phosphatase 1 (PTPMT1, Q8WUK0); Cardiolipin synthase (CRLS1, Q9UJA2); Glycerol-3-phosphate acyltransferase

## Genes in the diagram
GPAM

## Metabolites
CDP-DG(a-17:0/a-25:0); Coenzyme A; Cytidine monophosphate; Cytidine triphosphate; Dihydroxyacetone phosphate; Glycerol 3-phosphate; Hydrogen Ion; LysoPA(8:0/0:0); NAD; NADH; Octanoyl-CoA; PA(8:0/16:0); PG(16:0/16:0); Phosphate; Pyrophosphate; Water

## References
PMID 16678169, PMID 21173190, PMID 22409430, PMID 18238778, PMID 24549054, PMID 7772607, PMID 14702039, PMID 17974005